# Sulfur cycle - Sphingopyxis macrogoltabida 203
KEGG pathway smaz01320
Organism: Sphingopyxis macrogoltabida 203 (Prokaryotes > Bacteria > Alphaproteobacteria > Sphingopyxis)
Projected from a reference pathway through KEGG orthologs, so not all of it need apply to this organism.
Class: Pathway map

[Assimilatory sulfate reduction, sulfate => H2S (module M00176, partly present)]
1) Sulfate => Adenylyl sulfate. ATP + Sulfate <=> Diphosphate + Adenylyl sulfate (R00529, EC 2.7.7.4). Catalysed by bifunctional enzyme CysN/CysC: LH19_02845, LH19_08680; sulfate adenylyltransferase subunit 2: LH19_02840, LH19_08675.
2) Adenylyl sulfate => 3'-Phosphoadenylyl sulfate. ATP + Adenylyl sulfate <=> ADP + 3'-Phosphoadenylyl sulfate (R00509, EC 2.7.1.25). Catalysed by bifunctional enzyme CysN/CysC: LH19_02845, LH19_08680.
3) 3'-Phosphoadenylyl sulfate => Sulfite. Thioredoxin + 3'-Phosphoadenylyl sulfate <=> Thioredoxin disulfide + Sulfite + Adenosine 3',5'-bisphosphate (R02021, EC 1.8.4.8). Catalysed by phosphoadenosine phosphosulfate reductase: LH19_06735.
4) Sulfite => Hydrogen sulfide. Hydrogen sulfide + 3 NADP+ + 3 H2O <=> Sulfite + 3 NADPH + 3 H+ (R00858, EC 1.8.1.2). Catalysed by sulfite reductase (NADPH) hemoprotein beta-component: LH19_06745.

[Further reactions]
Hydrogen sulfide => L-Cysteine. O-Acetyl-L-serine + Hydrogen sulfide <=> L-Cysteine + Acetate (R00897, EC 2.5.1.47). Catalysed by cysteine synthase: LH19_08700, LH19_13970.

[Modules complete in this genome]
Cysteine biosynthesis, serine => cysteine (M00021)
